One subsystem of output_orthofinder_from_ec042 (PaulineGHG/aucomana), a genome-scale metabolic model of an organism or community that the file does not name: 3 reactions and 3 genes.

1. GTP cyclohydrolase I
   GTP + H2O → H+ + formate + 7,8-dihydroneopterin 3'-triphosphate  (cytosol)
   Genes: UTI89_C2427

2. dihydroneopterin aldolase
   D-erythro-7,8-dihydroneopterin → 6-(hydroxymethyl)-7,8-dihydropterin + glycolaldehyde  (cytosol)
   Genes: UTI89_C3494

3. 2-amino-4-hydroxy-6-hydroxymethyldihydropteridi ne pyrophosphokinase
   6-(hydroxymethyl)-7,8-dihydropterin + ATP → H+ + (7,8-dihydropterin-6-yl)methyl diphosphate + AMP  (cytosol)
   Genes: UTI89_C0156

Subsystem: 6-hydroxymethyl-dihydropterin diphosphate biosynthesis I